Ubiquinone and other terpenoid-quinone biosynthesis in Lacticaseibacillus saniviri JCM 17471 = DSM 24301
Subsystem of Lactobacillus saniviri JCM 17471 = DSM 24301 (Tjmoutinho/Lactobacillus), a genome-scale metabolic model of Lacticaseibacillus saniviri JCM 17471 = DSM 24301. It holds 7 reactions and 3 genes.
The model file names no subsystems; reactions are grouped by the subsystem or pathway that their identifiers have in BiGG, VMH, KEGG or MetaCyc, so a group may be only a fragment of its pathway.

1. L-Tyrosine:2-oxoglutarate aminotransferase, EC 2.6.1.1, 2.6.1.5, 2.6.1.57
   2-Oxoglutarate + L-Tyrosine <=> L-Glutamate + p-hydroxyphenylpyruvate  (cytosol)
   Genes: (1293598_._4_._peg_._1405 or 1293598_._4_._peg_._2337) or 1293598_._4_._peg_._173

2. all-trans-octaprenyl-diphosphate:4-hydroxybenzoate 3-octaprenyltransferase, EC 2.5.1.-, 2.5.1.39
   4-Hydroxybenzoate + Farnesylfarnesylgeraniol => PPi + H+ + 3-Octaprenyl-4-hydroxybenzoate  (cytosol)

3. 3-octaprenyl-4-hydroxybenzoate carboxy-lyase, EC 4.1.1.-
   H+ + 3-Octaprenyl-4-hydroxybenzoate => CO2 + 2-Octaprenylphenol  (cytosol)

4. S-adenosyl-L-methionine:3-(all-trans-octaprenyl)benzene-1,2-diol 2-O-methyltransferase, EC 2.1.1.222
   S-Adenosyl-L-methionine + 2-Octaprenyl-6-hydroxyphenol => S-Adenosyl-homocysteine + H+ + 2-Octaprenyl-6-methoxyphenol  (cytosol)

5. rxn03397_c, EC 2.1.1.201
   S-Adenosyl-L-methionine + 2-Octaprenyl-6-methoxy-1,4-benzoquinone => S-Adenosyl-homocysteine + H+ + 2-Octaprenyl-3-methyl-6-methoxy-1,4-benzoquinone  (cytosol)

6. 2-Octaprenyl-3-methyl-6-methoxy-1,4-benzoquinone ,NADPH2:oxygen oxidoreductase, EC 1.14.13.-
   NADPH + O2 + H+ + 2-Octaprenyl-3-methyl-6-methoxy-1,4-benzoquinone => H2O + NADP + 2-Octaprenyl-3-methyl-5-hydroxy-6-methoxy-1,4-benzoquinone  (cytosol)

7. 3-demethylubiquinone-9 3-o-methyltransferase, EC 2.1.1.64
   S-Adenosyl-L-methionine + 2-Octaprenyl-3-methyl-5-hydroxy-6-methoxy-1,4-benzoquinone => S-Adenosyl-homocysteine + H+ + Ubiquinone-8  (cytosol)